One subsystem of iHQW-TK (6) (AlCenme1/SM-GSMM-H.walsbyi), a genome-scale metabolic model of an organism or community that the file does not name: 5 reactions and 2 genes.
The model file names no subsystems; reactions are grouped by the subsystem or pathway that their identifiers have in BiGG, VMH, KEGG or MetaCyc, so a group may be only a fragment of its pathway.

1. 3 hydroxyisobutyryl CoA hydrolase, EC 3.1.2.4
   H2O + S 3 Hydroxyisobutyryl CoA C25H38N7O18P3S → 3-Hydroxy-2-methylpropanoate + CoA + 2 H+  (cytosol)

2. Imidazoleglycerol phosphate dehydratase, EC 4.2.1.19
   D-erythro-1-(Imidazol-4-yl)glycerol 3-phosphate → H2O + 3-(Imidazol-4-yl)-2-oxopropyl phosphate  (cytosol)
   Genes: WP_011570323.1

3. Methylmalonate semialdehyde dehydrogenase  acylating
   CoA + S Methylmalonate semialdehyde + NAD+ → CO2 + NADH + Propanoyl-CoA  (cytosol)

4. Ornithine carbamoyltransferase, EC 2.1.3.3
   Carbamoyl phosphate + L Ornithine ⇌ L-Citrulline + H+ + Phosphate  (cytosol)
   Genes: WP_011572887.1

5. Sulfinoalanine decarboxylase, EC 4.1.1.15, 4.1.1.29
   L-Cysteate + H+ → CO2 + Taurine  (cytosol)

Genes: WP_011570323.1, WP_011572887.1

Subsystem: Amino acids and related molecules